One subsystem of reconstructor (mishakula-group/BioEMMA_article), a genome-scale metabolic model of an organism or community that the file does not name: 3 reactions and 5 genes.
The model file names no subsystems; reactions are grouped by the subsystem or pathway that their identifiers have in BiGG, VMH, KEGG or MetaCyc, so a group may be only a fragment of its pathway.

1. Beta-D-Glucosyl-2-Coumarinate Glucohydrolase, EC 3.2.1.21
   beta-D-Glucosyl-2-coumarinate + H2O <=> 2-Coumarinate + beta-D-Glucose  (cytosol)
   Genes: eco:b2132 or noa:BKM31_32915 or now:GBF35_11770 or lxy:O159_27230

2. phenylacrylic acid decarboxylase, EC 4.1.1.-
   4-Coumarate + H+ => 4-Vinylphenol + CO2  (cytosol)
   Genes: eco:b2311

3. rxn02415, EC 4.1.1.-
   Caffeate + H+ => 3,4-Dihydroxystyrene + CO2  (cytosol)
   Genes: eco:b2311

Subsystem: Phenylpropanoid biosynthesis